A KEGG organism pathway
Organism: Candidatus Carsonella ruddii (Anomoneura mori) (Prokaryotes > Bacteria > other Gammaproteobacteria > Carsonella)
Projected from a reference pathway through KEGG orthologs, so not all of it need apply to this organism.
Only part of this genome's gene assignments is listed here.

Reaction sequence 1:
1. 3-Methyl-2-oxobutanoic acid + Acetyl-CoA <=> alpha-Isopropylmalate. alpha-Isopropylmalate + CoA <=> Acetyl-CoA + 3-Methyl-2-oxobutanoic acid + H2O (R01213, EC 2.3.3.13). Catalysed by 2-isopropylmalate synthase: leuA (CRAmo_0900).
2. alpha-Isopropylmalate => (2R,3S)-3-Isopropylmalate. alpha-Isopropylmalate <=> 2-Isopropylmaleate + H2O (R03968, EC 4.2.1.33). Catalysed by 3-isopropylmalate/(R)-2-methylmalate dehydratase large subunit: leuC (CRAmo_0920); 3-isopropylmalate/(R)-2-methylmalate dehydratase small subunit: CRAmo_0930. Then: (2R,3S)-3-Isopropylmalate <=> 2-Isopropylmaleate + H2O (R04001, EC 4.2.1.33). Catalysed by 3-isopropylmalate/(R)-2-methylmalate dehydratase large subunit: leuC; 3-isopropylmalate/(R)-2-methylmalate dehydratase small subunit: CRAmo_0930.
3. (2R,3S)-3-Isopropylmalate <=> 4-Methyl-2-oxopentanoate. (2R,3S)-3-Isopropylmalate + NAD+ <=> (2S)-2-Isopropyl-3-oxosuccinate + NADH + H+ (R04426, EC 1.1.1.85). Catalysed by 3-isopropylmalate dehydrogenase: leuB (CRAmo_0940). Then: 4-Methyl-2-oxopentanoate + CO2 <=> (2S)-2-Isopropyl-3-oxosuccinate (R01652). Non-enzymatic.

Reaction sequence 2:
1. Carbamoyl phosphate + L-Ornithine <=> L-Citrulline. Carbamoyl phosphate + L-Ornithine <=> Orthophosphate + L-Citrulline (R01398, EC 2.1.3.3). Catalysed by ornithine carbamoyltransferase: argF (CRAmo_0110).
2. L-Citrulline + L-Aspartate <=> N-(L-Arginino)succinate. ATP + L-Citrulline + L-Aspartate <=> AMP + Diphosphate + N-(L-Arginino)succinate (R01954, EC 6.3.4.5). Catalysed by argininosuccinate synthase: CRAmo_1170.
3. N-(L-Arginino)succinate <=> L-Arginine + Fumarate. N-(L-Arginino)succinate <=> Fumarate + L-Arginine (R01086, EC 4.3.2.1). Catalysed by argininosuccinate lyase: argH (CRAmo_1850).

Reaction sequence 3:
1. L-Proline <=> (S)-1-Pyrroline-5-carboxylate. L-Proline + Quinone <=> (S)-1-Pyrroline-5-carboxylate + Hydroquinone (R01253, EC 1.5.5.2). Catalysed by RHH-type transcriptional regulator, proline utilization regulon repressor / proline dehydrogenase / delta 1-pyrroline-5-carboxylate dehydrogenase: putA (CRAmo_0890).
2. (S)-1-Pyrroline-5-carboxylate <=> L-Glutamate 5-semialdehyde. L-Glutamate 5-semialdehyde <=> (S)-1-Pyrroline-5-carboxylate + H2O (R03314). Non-enzymatic.
3. L-Glutamate 5-semialdehyde <=> L-Glutamate. L-Glutamate 5-semialdehyde + NADP+ + H2O <=> L-Glutamate + NADPH + H+ (R13148, EC 1.2.1.88). Catalysed by RHH-type transcriptional regulator, proline utilization regulon repressor / proline dehydrogenase / delta 1-pyrroline-5-carboxylate dehydrogenase: putA.

Reaction sequence 4:
1. Pyruvate <=> (S)-2-Acetolactate. (S)-2-Acetolactate + CO2 <=> 2 Pyruvate (R00226, EC 2.2.1.6). Catalysed by acetolactate synthase I/II/III large subunit: CRAmo_1390.
2. (S)-2-Acetolactate <=> 3-Hydroxy-3-methyl-2-oxobutanoic acid (R05071, EC 1.1.1.86). Catalysed by ketol-acid reductoisomerase: ilvC (CRAmo_1370).
3. 3-Hydroxy-3-methyl-2-oxobutanoic acid => (R)-2,3-Dihydroxy-3-methylbutanoate. (R)-2,3-Dihydroxy-3-methylbutanoate + NADP+ <=> 3-Hydroxy-3-methyl-2-oxobutanoic acid + NADPH + H+ (R04440, EC 1.1.1.86). Catalysed by ketol-acid reductoisomerase: ilvC.
* Alternative to steps 2-3: (S)-2-Acetolactate => (R)-2,3-Dihydroxy-3-methylbutanoate. (R)-2,3-Dihydroxy-3-methylbutanoate + NADP+ <=> (S)-2-Acetolactate + NADPH + H+ (R04439, EC 1.1.1.86). Catalysed by ketol-acid reductoisomerase: ilvC.
4. (R)-2,3-Dihydroxy-3-methylbutanoate <=> 3-Methyl-2-oxobutanoic acid. (R)-2,3-Dihydroxy-3-methylbutanoate <=> 3-Methyl-2-oxobutanoic acid + H2O (R04441, EC 4.2.1.9). Catalysed by dihydroxy-acid dehydratase: ilvD (CRAmo_0300).
5. 3-Methyl-2-oxobutanoic acid <=> L-Valine. L-Valine + 2-Oxoglutarate <=> 3-Methyl-2-oxobutanoic acid + L-Glutamate (R01214, EC 2.6.1.42). Catalysed by branched-chain amino acid aminotransferase: CRAmo_1830.
6. New starting compound: 2-Oxobutanoate <=> (S)-2-Aceto-2-hydroxybutanoate. Pyruvate + 2-Oxobutanoate <=> (S)-2-Aceto-2-hydroxybutanoate + CO2 (R08648, EC 2.2.1.6). Catalysed by acetolactate synthase I/II/III large subunit: CRAmo_1390.
7. (S)-2-Aceto-2-hydroxybutanoate <=> (R)-3-Hydroxy-3-methyl-2-oxopentanoate (R05069, EC 1.1.1.86). Catalysed by ketol-acid reductoisomerase: ilvC.
8. (R)-3-Hydroxy-3-methyl-2-oxopentanoate => (R)-2,3-Dihydroxy-3-methylpentanoate. (R)-2,3-Dihydroxy-3-methylpentanoate + NADP+ <=> (R)-3-Hydroxy-3-methyl-2-oxopentanoate + NADPH + H+ (R05068, EC 1.1.1.86). Catalysed by ketol-acid reductoisomerase: ilvC.
9. (R)-2,3-Dihydroxy-3-methylpentanoate <=> (S)-3-Methyl-2-oxopentanoic acid. (R)-2,3-Dihydroxy-3-methylpentanoate <=> (S)-3-Methyl-2-oxopentanoic acid + H2O (R05070, EC 4.2.1.9). Catalysed by dihydroxy-acid dehydratase: ilvD.
10. (S)-3-Methyl-2-oxopentanoic acid <=> L-Isoleucine. L-Isoleucine + 2-Oxoglutarate <=> (S)-3-Methyl-2-oxopentanoic acid + L-Glutamate (R02199, EC 2.6.1.42). Catalysed by branched-chain amino acid aminotransferase: CRAmo_1830.

Reaction sequence 5 (genes listed for only part of it):
1. 5-Phospho-alpha-D-ribose 1-diphosphate <=> 1-(5-Phospho-D-ribosyl)-ATP. 1-(5-Phospho-D-ribosyl)-ATP + Diphosphate <=> ATP + 5-Phospho-alpha-D-ribose 1-diphosphate (R01071, EC 2.4.2.17). Catalysed by ATP phosphoribosyltransferase: CRAmo_0510.
2. 1-(5-Phospho-D-ribosyl)-ATP <=> Phosphoribosyl-AMP. 1-(5-Phospho-D-ribosyl)-ATP + H2O <=> Phosphoribosyl-AMP + Diphosphate (R04035, EC 3.6.1.31). Catalysed by phosphoribosyl-ATP pyrophosphohydrolase: CRAmo_0260.
3. Phosphoribosyl-AMP <=> 5-(5-Phospho-D-ribosylaminoformimino)-1-(5-phosphoribosyl)-imidazole-4-carboxamide. Phosphoribosyl-AMP + H2O <=> 5-(5-Phospho-D-ribosylaminoformimino)-1-(5-phosphoribosyl)-imidazole-4-carboxamide (R04037, EC 3.5.4.19). Catalysed by phosphoribosyl-AMP cyclohydrolase: hisI (CRAmo_0990).
4. 5-(5-Phospho-D-ribosylaminoformimino)-1-(5-phosphoribosyl)-imidazole-4-carboxamide <=> N-(5'-Phospho-D-1'-ribulosylformimino)-5-amino-1-(5''-phospho-D-ribosyl)-4-imidazolecarboxamide (R04640, EC 5.3.1.16). Catalysed by phosphoribosylformimino-5-aminoimidazole carboxamide ribotide isomerase: hisA (CRAmo_0700).
5. N-(5'-Phospho-D-1'-ribulosylformimino)-5-amino-1-(5''-phospho-D-ribosyl)-4-imidazolecarboxamide <=> D-erythro-1-(Imidazol-4-yl)glycerol 3-phosphate. N-(5'-Phospho-D-1'-ribulosylformimino)-5-amino-1-(5''-phospho-D-ribosyl)-4-imidazolecarboxamide + L-Glutamine <=> D-erythro-1-(Imidazol-4-yl)glycerol 3-phosphate + 1-(5'-Phosphoribosyl)-5-amino-4-imidazolecarboxamide + L-Glutamate (R04558, EC 4.3.2.10). Catalysed by imidazole glycerol-phosphate synthase subunit HisF: hisF (CRAmo_0690); imidazole glycerol-phosphate synthase subunit HisH: hisH (CRAmo_0710).
6. D-erythro-1-(Imidazol-4-yl)glycerol 3-phosphate <=> 3-(Imidazol-4-yl)-2-oxopropyl phosphate. D-erythro-1-(Imidazol-4-yl)glycerol 3-phosphate <=> 3-(Imidazol-4-yl)-2-oxopropyl phosphate + H2O (R03457, EC 4.2.1.19). Catalysed by imidazoleglycerol-phosphate dehydratase: hisB (CRAmo_0720).
7. 3-(Imidazol-4-yl)-2-oxopropyl phosphate <=> L-Histidinol phosphate. L-Histidinol phosphate + 2-Oxoglutarate <=> 3-(Imidazol-4-yl)-2-oxopropyl phosphate + L-Glutamate (R03243, EC 2.6.1.9). Catalysed by histidinol-phosphate aminotransferase: CRAmo_0680.
8. L-Histidinol phosphate <=> L-Histidinol. Reaction R03013.
9. L-Histidinol <=> L-Histidinal. L-Histidinol + NAD+ <=> L-Histidinal + NADH + H+ (R03012, EC 1.1.1.23). Catalysed by histidinol dehydrogenase: hisD (CRAmo_0520).
10. L-Histidinal <=> L-Histidine. L-Histidinal + H2O + NAD+ <=> L-Histidine + NADH + H+ (R01163, EC 1.1.1.23). Catalysed by histidinol dehydrogenase: hisD.

Reaction sequence 6 (genes listed for only part of it):
1. L-Aspartate <=> 4-Phospho-L-aspartate. ATP + L-Aspartate <=> ADP + 4-Phospho-L-aspartate (R00480, EC 2.7.2.4). Catalysed by aspartate kinase: CRAmo_1200.
2. 4-Phospho-L-aspartate <=> L-Aspartate 4-semialdehyde. L-Aspartate 4-semialdehyde + Orthophosphate + NADP+ <=> 4-Phospho-L-aspartate + NADPH + H+ (R02291, EC 1.2.1.11). Catalysed by aspartate-semialdehyde dehydrogenase: asd (CRAmo_0950).
3. L-Aspartate 4-semialdehyde <=> (2S,4S)-4-Hydroxy-2,3,4,5-tetrahydrodipicolinate. L-Aspartate 4-semialdehyde + Pyruvate <=> (2S,4S)-4-Hydroxy-2,3,4,5-tetrahydrodipicolinate + H2O (R10147, EC 4.3.3.7). Catalysed by 4-hydroxy-tetrahydrodipicolinate synthase: CRAmo_1180.
4. (2S,4S)-4-Hydroxy-2,3,4,5-tetrahydrodipicolinate <=> 2,3,4,5-Tetrahydrodipicolinate. 2,3,4,5-Tetrahydrodipicolinate + NAD+ + H2O <=> (2S,4S)-4-Hydroxy-2,3,4,5-tetrahydrodipicolinate + NADH + H+ (R04198, EC 1.17.1.8). Catalysed by 4-hydroxy-tetrahydrodipicolinate reductase: dapB (CRAmo_0760). Alternatively: 2,3,4,5-Tetrahydrodipicolinate + NADP+ + H2O <=> (2S,4S)-4-Hydroxy-2,3,4,5-tetrahydrodipicolinate + NADPH + H+ (R04199, EC 1.17.1.8). Catalysed by 4-hydroxy-tetrahydrodipicolinate reductase: dapB.
5. 2,3,4,5-Tetrahydrodipicolinate <=> N-Succinyl-2-L-amino-6-oxoheptanedioate. Succinyl-CoA + 2,3,4,5-Tetrahydrodipicolinate + H2O <=> CoA + N-Succinyl-2-L-amino-6-oxoheptanedioate (R04365, EC 2.3.1.117). Catalysed by 2,3,4,5-tetrahydropyridine-2,6-dicarboxylate N-succinyltransferase: CRAmo_0180.
6. N-Succinyl-2-L-amino-6-oxoheptanedioate <=> N-Succinyl-LL-2,6-diaminoheptanedioate. Reaction R04475.
7. N-Succinyl-LL-2,6-diaminoheptanedioate <=> LL-2,6-Diaminoheptanedioate. N-Succinyl-LL-2,6-diaminoheptanedioate + H2O <=> Succinate + LL-2,6-Diaminoheptanedioate (R02734, EC 3.5.1.18). Catalysed by succinyl-diaminopimelate desuccinylase: CRAmo_0170.
8. LL-2,6-Diaminoheptanedioate <=> meso-2,6-Diaminoheptanedioate (R02735, EC 5.1.1.7). Catalysed by diaminopimelate epimerase: CRAmo_1870.
9. meso-2,6-Diaminoheptanedioate <=> L-Lysine. meso-2,6-Diaminoheptanedioate <=> L-Lysine + CO2 (R00451, EC 4.1.1.20). Catalysed by diaminopimelate decarboxylase: lysA (CRAmo_1860).

Reaction sequence 7 (genes listed for only part of it):
1. Phosphoenolpyruvate + D-Erythrose 4-phosphate <=> 2-Dehydro-3-deoxy-D-arabino-heptonate 7-phosphate. Phosphoenolpyruvate + D-Erythrose 4-phosphate + H2O <=> 2-Dehydro-3-deoxy-D-arabino-heptonate 7-phosphate + Orthophosphate (R01826, EC 2.5.1.54). Catalysed by 3-deoxy-7-phosphoheptulonate synthase: CRAmo_1100.
2. 2-Dehydro-3-deoxy-D-arabino-heptonate 7-phosphate <=> 3-Dehydroquinate. 2-Dehydro-3-deoxy-D-arabino-heptonate 7-phosphate <=> 3-Dehydroquinate + Orthophosphate (R03083, EC 4.2.3.4). Catalysed by 3-dehydroquinate synthase: aroB (CRAmo_0290).
3. 3-Dehydroquinate <=> 3-Dehydroshikimate. 3-Dehydroquinate <=> 3-Dehydroshikimate + H2O (R03084, EC 4.2.1.10). Catalysed by 3-dehydroquinate dehydratase II: aroQ (CRAmo_0120).
4. 3-Dehydroshikimate <=> Shikimate. Reaction R02413.
5. Shikimate <=> Shikimate 3-phosphate. Reaction R02412.
6. Shikimate 3-phosphate <=> 5-O-(1-Carboxyvinyl)-3-phosphoshikimate. Phosphoenolpyruvate + Shikimate 3-phosphate <=> Orthophosphate + 5-O-(1-Carboxyvinyl)-3-phosphoshikimate (R03460, EC 2.5.1.19). Catalysed by 3-phosphoshikimate 1-carboxyvinyltransferase: aroA (CRAmo_0570).
7. 5-O-(1-Carboxyvinyl)-3-phosphoshikimate <=> Chorismate. 5-O-(1-Carboxyvinyl)-3-phosphoshikimate <=> Chorismate + Orthophosphate (R01714, EC 4.2.3.5). Catalysed by chorismate synthase: aroC (CRAmo_0910).

Reaction sequence 8 (genes listed for only part of it):
1. L-Aspartate <=> 4-Phospho-L-aspartate. Reaction R00480 (CRAmo_1200), as in step 1 of reaction sequence 6.
2. 4-Phospho-L-aspartate <=> L-Aspartate 4-semialdehyde. Reaction R02291 (asd), as in step 2 of reaction sequence 6.
3. L-Aspartate 4-semialdehyde <=> L-Homoserine. L-Homoserine + NAD+ <=> L-Aspartate 4-semialdehyde + NADH + H+ (R01773, EC 1.1.1.3). Catalysed by homoserine dehydrogenase: CRAmo_1330. Alternatively: L-Homoserine + NADP+ <=> L-Aspartate 4-semialdehyde + NADPH + H+ (R01775, EC 1.1.1.3). Catalysed by homoserine dehydrogenase: CRAmo_1330.
4. L-Homoserine <=> O-Succinyl-L-homoserine. Reaction R01777.
5. O-Succinyl-L-homoserine <=> L-Cystathionine. Reaction R03260.
6. From the product of step 3: L-Homoserine <=> O-Phospho-L-homoserine. Reaction R01771.
7. O-Phospho-L-homoserine <=> L-Cystathionine. Reaction R13363.
8. L-Cystathionine <=> L-Homocysteine. Reaction R01286.
9. L-Homocysteine <=> L-Methionine. 5-Methyltetrahydropteroyltri-L-glutamate + L-Homocysteine <=> Tetrahydropteroyltri-L-glutamate + L-Methionine (R04405, EC 2.1.1.14). Catalysed by 5-methyltetrahydropteroyltriglutamate--homocysteine methyltransferase: CRAmo_0250.

Reaction sequence 9 (genes listed for only part of it):
1. D-Fructose 6-phosphate + D-Glyceraldehyde 3-phosphate <=> D-Erythrose 4-phosphate + D-Xylulose 5-phosphate (R01067, EC 2.2.1.1). Catalysed by transketolase: CRAmo_0130.
2. D-Erythrose 4-phosphate + D-Fructose 6-phosphate <=> Sedoheptulose 7-phosphate + D-Glyceraldehyde 3-phosphate. Sedoheptulose 7-phosphate + D-Glyceraldehyde 3-phosphate <=> D-Erythrose 4-phosphate + D-Fructose 6-phosphate (R08575, EC 2.2.1.2). Catalysed by transaldolase: tal (CRAmo_1250).
3. Sedoheptulose 7-phosphate + D-Glyceraldehyde 3-phosphate <=> D-Ribose 5-phosphate + D-Xylulose 5-phosphate (R01641, EC 2.2.1.1). Catalysed by transketolase: CRAmo_0130.
4. D-Xylulose 5-phosphate <=> D-Ribulose 5-phosphate. Reaction R01529.
5. D-Ribulose 5-phosphate <=> D-Ribose 5-phosphate. Reaction R01056.

Reaction sequence 10 (genes listed for only part of it):
1. Pyruvate <=> (R)-2-Methylmalate. Reaction R07399.
2. (R)-2-Methylmalate <=> 2-Methylmaleate. (R)-2-Methylmalate <=> 2-Methylmaleate + H2O (R03896, EC 4.2.1.35). Catalysed by 3-isopropylmalate/(R)-2-methylmalate dehydratase large subunit: leuC; 3-isopropylmalate/(R)-2-methylmalate dehydratase small subunit: CRAmo_0930.
3. 2-Methylmaleate <=> D-erythro-3-Methylmalate. 2-Methylmaleate + H2O <=> D-erythro-3-Methylmalate (R03898, EC 4.2.1.35). Catalysed by 3-isopropylmalate/(R)-2-methylmalate dehydratase large subunit: leuC; 3-isopropylmalate/(R)-2-methylmalate dehydratase small subunit: CRAmo_0930.
4. D-erythro-3-Methylmalate <=> 2-Oxobutanoate. 2-Oxobutanoate + CO2 + NADH + H+ <=> D-erythro-3-Methylmalate + NAD+ (R00994, EC 1.1.1.85). Catalysed by 3-isopropylmalate dehydrogenase: leuB.

Reaction sequence 11 (genes listed for only part of it):
1. beta-D-Glucose 6-phosphate <=> D-Glucono-1,5-lactone 6-phosphate. Reaction R02736 or R10907.
2. D-Glucono-1,5-lactone 6-phosphate <=> 6-Phospho-D-gluconate. Reaction R02035.
3. 6-Phospho-D-gluconate <=> D-Ribulose 5-phosphate. 6-Phospho-D-gluconate + NADP+ <=> D-Ribulose 5-phosphate + CO2 + NADPH + H+ (R01528, EC 1.1.1.44). Catalysed by 6-phosphogluconate dehydrogenase: gndA (CRAmo_0420). Alternatively: 6-Phospho-D-gluconate + NAD+ <=> D-Ribulose 5-phosphate + CO2 + NADH + H+ (R10221, EC 1.1.1.343). Catalysed by 6-phosphogluconate dehydrogenase: gndA.

Further reactions:
* Succinate <=> Succinyl-CoA. ATP + Succinate + CoA <=> ADP + Orthophosphate + Succinyl-CoA (R00405, EC 6.2.1.5). Catalysed by succinyl-CoA synthetase alpha subunit: sucD (CRAmo_1140).
* Glycine <=> L-Serine. 5,10-Methylenetetrahydrofolate + Glycine + H2O <=> Tetrahydrofolate + L-Serine (R00945, EC 2.1.2.1). Catalysed by glycine hydroxymethyltransferase: CRAmo_0320.
* (S)-Malate <=> Oxaloacetate. (S)-Malate + Quinone <=> Oxaloacetate + Hydroquinone (R00361, EC 1.1.5.4). Catalysed by malate dehydrogenase (quinone): CRAmo_1190.
* L-Leucine <=> 4-Methyl-2-oxopentanoate. L-Leucine + 2-Oxoglutarate <=> 4-Methyl-2-oxopentanoate + L-Glutamate (R01090, EC 2.6.1.42). Catalysed by branched-chain amino acid aminotransferase: CRAmo_1830.
* 5,10-Methylenetetrahydrofolate <=> 5-Methyltetrahydrofolate. 5-Methyltetrahydrofolate + NAD+ <=> 5,10-Methylenetetrahydrofolate + NADH + H+ (R07168, EC 1.5.1.54). Catalysed by methylenetetrahydrofolate reductase (NADH): metF (CRAmo_0150).
* L-Glutamine <=> Carbamoyl phosphate. 2 ATP + L-Glutamine + HCO3- + H2O <=> 2 ADP + Orthophosphate + L-Glutamate + Carbamoyl phosphate (R00575, EC 6.3.5.5). Catalysed by carbamoyl-phosphate synthase large subunit: carB (CRAmo_0790).
* Chorismate <=> Anthranilate. Chorismate + Ammonia <=> Anthranilate + Pyruvate + H2O (R00985, EC 4.1.3.27). Catalysed by anthranilate synthase component II: CRAmo_0440.
* Chorismate <=> Anthranilate. Chorismate + L-Glutamine <=> Anthranilate + Pyruvate + L-Glutamate (R00986, EC 4.1.3.27). Catalysed by anthranilate synthase component II: CRAmo_0440.
* L-Tyrosine <=> 3-(4-Hydroxyphenyl)pyruvate. L-Tyrosine + 2-Oxoglutarate <=> 3-(4-Hydroxyphenyl)pyruvate + L-Glutamate (R00734, EC 2.6.1.9). Catalysed by histidinol-phosphate aminotransferase: CRAmo_0680.
* O-Phospho-L-homoserine <=> L-Threonine. O-Phospho-L-homoserine + H2O <=> L-Threonine + Orthophosphate (R01466, EC 4.2.3.1). Catalysed by threonine synthase: thrC (CRAmo_1320).
* IMP <=> N6-(1,2-Dicarboxyethyl)-AMP. GTP + IMP + L-Aspartate <=> GDP + Orthophosphate + N6-(1,2-Dicarboxyethyl)-AMP (R01135, EC 6.3.4.4). Catalysed by adenylosuccinate synthase: CRAmo_0340.
* Phenylpyruvate <=> L-Phenylalanine. L-Phenylalanine + 2-Oxoglutarate <=> Phenylpyruvate + L-Glutamate (R00694, EC 2.6.1.9). Catalysed by histidinol-phosphate aminotransferase: CRAmo_0680.
* D-Ribose 5-phosphate <=> 5-Phospho-alpha-D-ribose 1-diphosphate. ATP + D-Ribose 5-phosphate <=> AMP + 5-Phospho-alpha-D-ribose 1-diphosphate (R01049, EC 2.7.6.1). Catalysed by ribose-phosphate pyrophosphokinase: CRAmo_0460.
* L-Glutamate <=> L-Glutamine. L-Glutamine + H2O <=> L-Glutamate + Ammonia (R00256, EC 6.3.5.5). Catalysed by carbamoyl-phosphate synthase large subunit: carB.
* L-Glutamate <=> (S)-1-Pyrroline-5-carboxylate. (S)-1-Pyrroline-5-carboxylate + NAD+ + 2 H2O <=> L-Glutamate + NADH + H+ (R00707, EC 1.2.1.88). Catalysed by RHH-type transcriptional regulator, proline utilization regulon repressor / proline dehydrogenase / delta 1-pyrroline-5-carboxylate dehydrogenase: putA.
* L-erythro-4-Hydroxyglutamate <=> L-1-Pyrroline-3-hydroxy-5-carboxylate. L-1-Pyrroline-3-hydroxy-5-carboxylate + NAD+ + 2 H2O <=> L-erythro-4-Hydroxyglutamate + NADH + H+ (R04444, EC 1.2.1.88). Catalysed by RHH-type transcriptional regulator, proline utilization regulon repressor / proline dehydrogenase / delta 1-pyrroline-5-carboxylate dehydrogenase: putA.
* L-erythro-4-Hydroxyglutamate <=> L-1-Pyrroline-3-hydroxy-5-carboxylate. L-1-Pyrroline-3-hydroxy-5-carboxylate + NADP+ + 2 H2O <=> L-erythro-4-Hydroxyglutamate + NADPH + H+ (R04445, EC 1.2.1.88). Catalysed by RHH-type transcriptional regulator, proline utilization regulon repressor / proline dehydrogenase / delta 1-pyrroline-5-carboxylate dehydrogenase: putA.
* L-erythro-4-Hydroxyglutamate <=> L-4-Hydroxyglutamate semialdehyde. L-erythro-4-Hydroxyglutamate + NADH + H+ <=> L-4-Hydroxyglutamate semialdehyde + NAD+ + H2O (R05051, EC 1.2.1.88). Catalysed by RHH-type transcriptional regulator, proline utilization regulon repressor / proline dehydrogenase / delta 1-pyrroline-5-carboxylate dehydrogenase: putA.
* Itaconate <=> Itaconyl-CoA. ATP + Itaconate + CoA <=> ADP + Orthophosphate + Itaconyl-CoA (R02404, EC 6.2.1.5). Catalysed by succinyl-CoA synthetase alpha subunit: sucD.
* L-Serine <=> 5,10-Methylenetetrahydromethanopterin. L-Serine + 5,6,7,8-Tetrahydromethanopterin <=> 5,10-Methylenetetrahydromethanopterin + Glycine + H2O (R09099, EC 2.1.2.1). Catalysed by glycine hydroxymethyltransferase: CRAmo_0320.
* Links Ubiquinol and Ubiquinone. 2 Ubiquinol + Oxygen + 8 H+ <=> 2 Ubiquinone + 2 H2O + 8 H+ (R11335, EC 7.1.1.3). Catalysed by cytochrome o ubiquinol oxidase subunit II: CRAmo_1810; cytochrome o ubiquinol oxidase subunit I: CRAmo_1800.
* NAD+ <=> NADP+. ATP + NAD+ <=> ADP + NADP+ (R00104, EC 2.7.1.23). Catalysed by NAD+ kinase: CRAmo_0970.
* L-Glutamate 5-semialdehyde <=> L-Glutamate. L-Glutamate 5-semialdehyde + NAD+ + H2O <=> L-Glutamate + NADH + H+ (R00245, EC 1.2.1.88). Catalysed by RHH-type transcriptional regulator, proline utilization regulon repressor / proline dehydrogenase / delta 1-pyrroline-5-carboxylate dehydrogenase: putA.
* Cardiolipin <=> Phosphatidylglycerol. 2 Phosphatidylglycerol <=> Cardiolipin + Glycerol (R07390, EC 2.7.8.-). Catalysed by cardiolipin synthase A/B: CRAmo_0860.
* Carbamate <=> Carbamoyl phosphate. ATP + Carbamate <=> ADP + Carbamoyl phosphate (R01395, EC 6.3.5.5). Catalysed by carbamoyl-phosphate synthase large subunit: carB.
* L-Selenocysteine <=> L-Alanine + Hydrogen selenide. L-Selenocysteine + Reduced acceptor <=> Hydrogen selenide + L-Alanine + Acceptor (R03599, EC 4.4.1.16). Catalysed by cysteine desulfurase / selenocysteine lyase: CRAmo_0380.
* Glutaminyl-tRNA <=> L-Glutamine. ATP + L-Glutamine + tRNA(Gln) <=> AMP + Diphosphate + Glutaminyl-tRNA (R03652, EC 6.1.1.18). Catalysed by glutaminyl-tRNA synthetase: CRAmo_0830.
* Glutaminyl-tRNA <=> L-Glutamyl-tRNA(Gln). Glutaminyl-tRNA + L-Glutamate + Orthophosphate + ADP <=> L-Glutamyl-tRNA(Gln) + L-Glutamine + ATP + H2O (R03905, EC 6.3.5.7). Catalysed by aspartyl-tRNA(Asn)/glutamyl-tRNA(Gln) amidotransferase subunit A: gatA (CRAmo_0490); aspartyl-tRNA(Asn)/glutamyl-tRNA(Gln) amidotransferase subunit B: CRAmo_0480.
* Selenohomocysteine <=> L-Selenomethionine. Selenohomocysteine + 5-Methyltetrahydropteroyltri-L-glutamate <=> L-Selenomethionine + Tetrahydropteroyltri-L-glutamate (R09365, EC 2.1.1.14). Catalysed by 5-methyltetrahydropteroyltriglutamate--homocysteine methyltransferase: CRAmo_0250.
* L-Selenomethionine <=> Selenomethionyl-tRNA(Met). ATP + L-Selenomethionine + tRNA(Met) <=> AMP + Diphosphate + Selenomethionyl-tRNA(Met) (R04773, EC 6.1.1.10). Catalysed by methionyl-tRNA synthetase: CRAmo_1160.
* (S)-2-Aminobutanoate <=> 2-Oxobutanoate. (S)-2-Aminobutanoate + 2-Oxoglutarate <=> 2-Oxobutanoate + L-Glutamate (R10991, EC 2.6.1.42). Catalysed by branched-chain amino acid aminotransferase: CRAmo_1830.

Other genes on the map:
* CRAmo_0030: F-type H+-transporting ATPase subunit a [K02108]
* atpE (CRAmo_0040): F-type H+-transporting ATPase subunit c [K02110]
* atpA (CRAmo_0070): F-type H+/Na+-transporting ATPase subunit alpha [K02111; EC 7.1.2.2, 7.2.2.1]
* atpD (CRAmo_0090): F-type H+/Na+-transporting ATPase subunit beta [K02112; EC 7.1.2.2, 7.2.2.1]
* CRAmo_0080: F-type H+-transporting ATPase subunit gamma [K02115]
* cyoC (CRAmo_1790): cytochrome o ubiquinol oxidase subunit III [K02299]

The pathway described above: Metabolic pathways - Candidatus Carsonella ruddii (Anomoneura mori)
KEGG pathway crud01100
Class: Pathway map

Modules complete in this genome:
* PRPP biosynthesis, ribose-5P => PRPP (M00005)
* Leucine biosynthesis, 2-oxoisovalerate => 2-oxoisocaproate (M00432)
* Arginine biosynthesis, ornithine => arginine (M00844)
* Proline degradation, proline => glutamate (M00970)
